One subsystem of 887929.3 (emmamglass/ProbioticsAndWomensHealth), a genome-scale metabolic model of Pseudoramibacter alactolyticus ATCC 23263: 11 reactions and 22 genes.
The model file names no subsystems; reactions are grouped by the subsystem or pathway that their identifiers have in BiGG, VMH, KEGG or MetaCyc, so a group may be only a fragment of its pathway.
The model names genes by KEGG entries, such as lagg:B0E33_10030. These are probably homologs, not this organism's own genes.

1. 2-phenylacetamide amidohydrolase, EC 3.5.1.4
   2-Phenylacetamide + H2O + H+ <=> PACT + NH3  (cytosol)
   Genes: lagg:B0E33_10030 or vei:Veis_0353

2. Phenylacetate-Coa Ligase, EC 6.2.1.30
   ATP + CoA + PACT => PPi + AMP + 2 H+ + Phenylacetyl-CoA  (cytosol)
   Genes: dalk:DSCA_28400 or awo:Awo_c03270 or elim:B2M23_18575 or dov:DSCO28_35770 or dwd:DSCW_47150 or emt:CPZ25_012405

3. R09840, EC 3.1.2.-
   Phenylacetyl-CoA + H2O => 2-phenylacetate + CoA + H+  (cytosol)
   Genes: lua:D4A81_05975 or rch:RUM_06590 or fri:FraEuI1c_2637

4. 3-Hydroxyadipyl-Coa Dehydrogenase, EC 1.1.1.157, 1.1.1.35
   (3S)-3-Hydroxyadipyl-CoA + NAD <=> 3-Oxoadipyl-CoA + NADH + H+  (cytosol)
   Genes: mdv:C5Q96_05340 or emt:CPZ25_015205

5. Succinyl-CoA:acetyl-CoA C-acyltransferase, EC 2.3.1.-, 2.3.1.16, 2.3.1.174
   Acetyl-CoA + Succinyl-CoA <=> 3-Oxoadipyl-CoA + CoA  (cytosol)
   Genes: hhb:Hhub_3356

6. Acetaldehyde Dehydrogenase (Acetylating), EC 1.2.1.10
   NAD + CoA + Acetaldehyde <=> NADH + Acetyl-CoA + H+  (cytosol)
   Genes: fpla:A4U99_13295 or acel:acsn021_25460

7. 3-oxo-5,6-dehydrosuberyl-CoA thiolase, EC 2.3.1.16
   (5Z)-7-carboxy-3-oxohept-5-enoyl-CoA + CoA <=> 5-Carboxy-2-pentenoyl-CoA + Acetyl-CoA  (cytosol)
   Genes: mpru:DFR88_04680

8. Phenylalanine Transaminase, EC 2.6.1.1, 2.6.1.5, 2.6.1.57
   Phenylpyruvate + L-Glutamate <=> L-Phenylalanine + 2-Oxoglutarate  (cytosol)
   Genes: elim:B2M23_15610 or emt:CPZ25_008170 or emt:CPZ25_012005 or mdv:C5Q96_00430

9. trans-Cinnamate,NADH:oxygen oxidoreductase (2,3-hydroxylating), EC 1.14.12.19
   (E)-Cinnamate + NADH + O2 + H+ => cis-3-(3-Carboxyethenyl)-3,5-cyclohexadiene-1,2-diol + NAD  (cytosol)
   Genes: ppul:RO07_21920

10. 3-phenylpropanoate,NADH:oxygen oxidoreductase (2,3-hydroxylating), EC 1.14.12.19
   Phenylpropanoate + NADH + O2 + H+ => cis-3-(3-carboxyethyl)-3,5-cyclohexadiene-1,2-diol + NAD  (cytosol)
   Genes: ppul:RO07_21920

11. 2-(1,2-Epoxy-1,2-Dihydrophenyl)Acetyl-Coa Isomerase, EC 5.3.3.18
   2-Oxepin-2(3H)-ylideneacetyl-CoA => 2-(1,2-Epoxy-1,2-dihydrophenyl)acetyl-CoA  (cytosol)
   Genes: mpru:DFR88_04680

Subsystem: Phenylalanine metabolism